A KEGG organism pathway
Organism: Bifidobacterium animalis subsp. lactis V9 (Prokaryotes > Bacteria > Actinomycetota > Bifidobacterium)
The steps and any description are KEGG's general ones. This genome's genes are matched to them by orthology.

Reaction sequence 1:
1. 5-(2-Hydroxyethyl)-4-methylthiazole => 4-Methyl-5-(2-phosphooxyethyl)thiazole. ATP + 5-(2-Hydroxyethyl)-4-methylthiazole <=> ADP + 4-Methyl-5-(2-phosphooxyethyl)thiazole (R04448, EC 2.7.1.50). Catalysed by hydroxyethylthiazole kinase: BalV_1200.
2. New starting compound: 4-Amino-5-hydroxymethyl-2-methylpyrimidine => 4-Amino-2-methyl-5-(phosphooxymethyl)pyrimidine. ATP + 4-Amino-5-hydroxymethyl-2-methylpyrimidine <=> ADP + 4-Amino-2-methyl-5-(phosphooxymethyl)pyrimidine (R03471, EC 2.7.1.49). Catalysed by hydroxymethylpyrimidine kinase / phosphomethylpyrimidine kinase / thiamine-phosphate diphosphorylase: BalV_1201.
3. 4-Amino-2-methyl-5-(phosphooxymethyl)pyrimidine => 4-Amino-5-hydroxymethyl-2-methylpyrimidine diphosphate. ATP + 4-Amino-2-methyl-5-(phosphooxymethyl)pyrimidine <=> ADP + 4-Amino-5-hydroxymethyl-2-methylpyrimidine diphosphate (R04509, EC 2.7.4.7). Catalysed by hydroxymethylpyrimidine kinase / phosphomethylpyrimidine kinase / thiamine-phosphate diphosphorylase: BalV_1201.
4. 4-Amino-5-hydroxymethyl-2-methylpyrimidine diphosphate + 4-Methyl-5-(2-phosphooxyethyl)thiazole => Thiamin monophosphate. 4-Amino-5-hydroxymethyl-2-methylpyrimidine diphosphate + 4-Methyl-5-(2-phosphooxyethyl)thiazole <=> Diphosphate + Thiamin monophosphate (R03223, EC 2.5.1.3). Catalysed by hydroxymethylpyrimidine kinase / phosphomethylpyrimidine kinase / thiamine-phosphate diphosphorylase: BalV_1201.

Further reactions:
* 4-Amino-5-hydroxymethyl-2-methylpyrimidine diphosphate + 2-(2-Carboxy-4-methylthiazol-5-yl)ethyl phosphate => Thiamin monophosphate. 4-Amino-5-hydroxymethyl-2-methylpyrimidine diphosphate + 2-(2-Carboxy-4-methylthiazol-5-yl)ethyl phosphate <=> Thiamin monophosphate + Diphosphate + CO2 (R10712, EC 2.5.1.3). Catalysed by hydroxymethylpyrimidine kinase / phosphomethylpyrimidine kinase / thiamine-phosphate diphosphorylase: BalV_1201.
* Thiamine => Thiamin diphosphate. ATP + Thiamine <=> AMP + Thiamin diphosphate (R00619, EC 2.7.6.2). Catalysed by thiamine pyrophosphokinase: BalV_1125.
* Thiamin diphosphate => Thiamin triphosphate. Thiamin diphosphate + ADP <=> Thiamin triphosphate + AMP (R11319, EC 2.7.4.3). Catalysed by adenylate kinase: adk (BalV_0388).
* Thiamine => 4-Amino-5-hydroxymethyl-2-methylpyrimidine + 5-(2-Hydroxyethyl)-4-methylthiazole. Thiamine + H2O <=> 4-Amino-5-hydroxymethyl-2-methylpyrimidine + 5-(2-Hydroxyethyl)-4-methylthiazole + H+ (R02133, EC 3.5.99.2). Catalysed by thiaminase (transcriptional activator TenA): BalV_0662.
* 4-Amino-5-aminomethyl-2-methylpyrimidine => 4-Amino-5-hydroxymethyl-2-methylpyrimidine. 4-Amino-5-aminomethyl-2-methylpyrimidine + H2O <=> 4-Amino-5-hydroxymethyl-2-methylpyrimidine + Ammonia (R09993, EC 3.5.99.2). Catalysed by thiaminase (transcriptional activator TenA): BalV_0662.
* D-Glyceraldehyde 3-phosphate + Pyruvate => 1-Deoxy-D-xylulose 5-phosphate. Pyruvate + D-Glyceraldehyde 3-phosphate <=> 1-Deoxy-D-xylulose 5-phosphate + CO2 (R05636, EC 2.2.1.7). Catalysed by 1-deoxy-D-xylulose-5-phosphate synthase: BalV_0566.

This pathway is Thiamine metabolism - Bifidobacterium animalis subsp. lactis V9.
KEGG pathway blv00730
Class: Metabolism > Metabolism of cofactors and vitamins

Modules complete in this genome:
* Thiamine salvage pathway, HMP/HET => TMP (M00899)
